Sulfur relay system - Bacillus sp. V3
KEGG pathway bacv04122
Organism: Bacillus sp. V3 (Prokaryotes > Bacteria > Bacilli > Bacillus)
The steps and any description are KEGG's general ones. This genome's genes are matched to them by orthology.
Only part of this genome's gene assignments is listed here.
Class: Genetic Information Processing > Folding, sorting and degradation

[Genes]
  mnmA (I7V34_10440): tRNA-uridine 2-sulfurtransferase [K00566; EC 2.8.1.13]
  I7V34_08505: sulfurtransferase [K01011; EC 2.8.1.1, 2.8.1.2]
  thiI (I7V34_11450): tRNA uracil 4-sulfurtransferase [K03151; EC 2.8.1.4]
  thiS (I7V34_05735): sulfur carrier protein [K03154]
  moaD (I7V34_00325): sulfur-carrier protein [K03636]
  moaC (I7V34_00350): cyclic pyranopterin monophosphate synthase [K03637; EC 4.6.1.17]
  I7V34_00335: MogA/MoaB family molybdenum cofactor biosynthesis protein [K03638; EC 2.7.7.75]
  moaA (I7V34_00380): GTP 3',8-cyclase [K03639; EC 4.1.99.22]
